Exchange/demand reaction in Streptococcus equinus ATCC 9812
Subsystem of AGORA2 Streptococcus equinus ATCC 9812, a genome-scale metabolic model of Streptococcus equinus ATCC 9812, version 2.01. It holds 123 reactions and 115 genes.

- ATP + Water → ADP + proton + hydrogenphosphate in the cytosol. Demand for ATP, Cytosolic, no gene assigned.
- → DNA replication in the cytosol. DNA replication, encoded by (525379.3.peg.1000 and 525379.3.peg.1001 and 525379.3.peg.1036 and 525379.3.peg.106 and 525379.3.peg.1065 and 525379.3.peg.1122 and 525379.3.peg.1134 and 525379.3.peg.1293 and 525379.3.peg.1294 and 525379.3.peg.1304 and 525379.3.peg.1425 and 525379.3.peg.163 and 525379.3.peg.367 and 525379.3.peg.450 and 525379.3.peg.539 and 525379.3.peg.630 and 525379.3.peg.677 and 525379.3.peg.678 and 525379.3.peg.701 and 525379.3.peg.74 and 525379.3.peg.784 and 525379.3.peg.971) or (525379.3.peg.1000 and 525379.3.peg.1001 and 525379.3.peg.1036 and 525379.3.peg.106 and 525379.3.peg.1065 and 525379.3.peg.1122 and 525379.3.peg.1134 and 525379.3.peg.1293 and 525379.3.peg.1294 and 525379.3.peg.1425 and 525379.3.peg.1592 and 525379.3.peg.163 and 525379.3.peg.367 and 525379.3.peg.450 and 525379.3.peg.539 and 525379.3.peg.630 and 525379.3.peg.677 and 525379.3.peg.678 and 525379.3.peg.701 and 525379.3.peg.74 and 525379.3.peg.784 and 525379.3.peg.971) or (525379.3.peg.1000 and 525379.3.peg.1001 and 525379.3.peg.1036 and 525379.3.peg.106 and 525379.3.peg.1065 and 525379.3.peg.1122 and 525379.3.peg.1134 and 525379.3.peg.1293 and 525379.3.peg.1294 and 525379.3.peg.1425 and 525379.3.peg.163 and 525379.3.peg.367 and 525379.3.peg.450 and 525379.3.peg.539 and 525379.3.peg.630 and 525379.3.peg.677 and 525379.3.peg.678 and 525379.3.peg.701 and 525379.3.peg.74 and 525379.3.peg.784 and 525379.3.peg.818 and 525379.3.peg.971).
- → Protein biosynthesis in the cytosol. Protein biosynthesis, encoded by (525379.3.peg.1013 and 525379.3.peg.1077 and 525379.3.peg.1158 and 525379.3.peg.116 and 525379.3.peg.1160 and 525379.3.peg.12 and 525379.3.peg.1355 and 525379.3.peg.1357 and 525379.3.peg.1358 and 525379.3.peg.1359 and 525379.3.peg.1363 and 525379.3.peg.1364 and 525379.3.peg.1365 and 525379.3.peg.1366 and 525379.3.peg.1367 and 525379.3.peg.1368 and 525379.3.peg.1369 and 525379.3.peg.1370 and 525379.3.peg.1371 and 525379.3.peg.1372 and 525379.3.peg.1373 and 525379.3.peg.1374 and 525379.3.peg.1375 and 525379.3.peg.1376 and 525379.3.peg.1377 and 525379.3.peg.1378 and 525379.3.peg.1379 and 525379.3.peg.1380 and 525379.3.peg.1381 and 525379.3.peg.1382 and 525379.3.peg.1383 and 525379.3.peg.1424 and 525379.3.peg.1463 and 525379.3.peg.1464 and 525379.3.peg.1507 and 525379.3.peg.1549 and 525379.3.peg.1571 and 525379.3.peg.1572 and 525379.3.peg.1579 and 525379.3.peg.1585 and 525379.3.peg.1593 and 525379.3.peg.1642 and 525379.3.peg.1695 and 525379.3.peg.210 and 525379.3.peg.211 and 525379.3.peg.269 and 525379.3.peg.304 and 525379.3.peg.319 and 525379.3.peg.321 and 525379.3.peg.337 and 525379.3.peg.338 and 525379.3.peg.369 and 525379.3.peg.453 and 525379.3.peg.462 and 525379.3.peg.485 and 525379.3.peg.515 and 525379.3.peg.560 and 525379.3.peg.601 and 525379.3.peg.616 and 525379.3.peg.743 and 525379.3.peg.744 and 525379.3.peg.745 and 525379.3.peg.783 and 525379.3.peg.785 and 525379.3.peg.837 and 525379.3.peg.838 and 525379.3.peg.860 and 525379.3.peg.870 and 525379.3.peg.911 and 525379.3.peg.946 and 525379.3.peg.951 and 525379.3.peg.952 and 525379.3.peg.953 and 525379.3.peg.954 and 525379.3.peg.969 and 525379.3.peg.972 and 525379.3.peg.992) or (525379.3.peg.1013 and 525379.3.peg.1077 and 525379.3.peg.1158 and 525379.3.peg.116 and 525379.3.peg.1160 and 525379.3.peg.12 and 525379.3.peg.1355 and 525379.3.peg.1357 and 525379.3.peg.1358 and 525379.3.peg.1359 and 525379.3.peg.1363 and 525379.3.peg.1364 and 525379.3.peg.1365 and 525379.3.peg.1366 and 525379.3.peg.1367 and 525379.3.peg.1368 and 525379.3.peg.1370 and 525379.3.peg.1371 and 525379.3.peg.1372 and 525379.3.peg.1373 and 525379.3.peg.1374 and 525379.3.peg.1375 and 525379.3.peg.1376 and 525379.3.peg.1377 and 525379.3.peg.1378 and 525379.3.peg.1379 and 525379.3.peg.1380 and 525379.3.peg.1381 and 525379.3.peg.1382 and 525379.3.peg.1383 and 525379.3.peg.1424 and 525379.3.peg.1463 and 525379.3.peg.1464 and 525379.3.peg.1507 and 525379.3.peg.1549 and 525379.3.peg.1571 and 525379.3.peg.1572 and 525379.3.peg.1579 and 525379.3.peg.1585 and 525379.3.peg.1593 and 525379.3.peg.1642 and 525379.3.peg.1695 and 525379.3.peg.210 and 525379.3.peg.211 and 525379.3.peg.269 and 525379.3.peg.304 and 525379.3.peg.319 and 525379.3.peg.321 and 525379.3.peg.337 and 525379.3.peg.338 and 525379.3.peg.369 and 525379.3.peg.453 and 525379.3.peg.462 and 525379.3.peg.485 and 525379.3.peg.515 and 525379.3.peg.560 and 525379.3.peg.601 and 525379.3.peg.616 and 525379.3.peg.743 and 525379.3.peg.744 and 525379.3.peg.745 and 525379.3.peg.783 and 525379.3.peg.785 and 525379.3.peg.821 and 525379.3.peg.837 and 525379.3.peg.838 and 525379.3.peg.860 and 525379.3.peg.870 and 525379.3.peg.911 and 525379.3.peg.946 and 525379.3.peg.951 and 525379.3.peg.952 and 525379.3.peg.953 and 525379.3.peg.954 and 525379.3.peg.969 and 525379.3.peg.972 and 525379.3.peg.992).
- → RNA transcription in the cytosol. RNA transcription, encoded by 525379.3.peg.1356 and 525379.3.peg.1482 and 525379.3.peg.1692 and 525379.3.peg.1693 and 525379.3.peg.285 and 525379.3.peg.301 and 525379.3.peg.366 and 525379.3.peg.540 and 525379.3.peg.542 and 525379.3.peg.543 and 525379.3.peg.671 and 525379.3.peg.866 and 525379.3.peg.975.
Boundary reactions, cytosol, leaves the system: 2-(Hydroxymethyl)phenol; Hydroquinone; Sodium; Biotin; teichuronic acid (GlcA + GalNac, 45 repeating unit).
Boundary reactions, cytosol, both ways: 4,5-dihydroxy-2,3-pentanedione; Produced biomass; Peptidoglycan polymer (n-1 subunits).
Boundary reactions, extracellular space, both ways: 7-Aminoclonazepam; chenodeoxycholate; Acetate; Acetaldehyde; N-acetyl-D-glucosamine; (R)-Acetoin; L-alanine; L-alanyl-L-aspartate; L-alanyl-L-glutamine; L-alanyl-L-glutamate; L-alanylglycine; L-alanyl-L-histidine; L-alanyl-L-leucine; L-alanyl-L-threonine; 7-Amino Nitrozepam; L-arabinose; Arbutin; L-arginine; Biotin; benzoate; Benzamide; calcium(2+); Cadmium; cellobiose; L-cysteinylglycine; Chloramphenicol; Cholate; Chloride; Carbon dioxide; Co2+; Cu2+; L-cysteine; Clonazepam; glycochenodeoxycholate; Diacetyl; Ethanol; Fe2+; Fe3+; Folate; Formate; D-Fructose; D-Galactose; glycocholate; D-glucose; L-glutamine; Glycine; Glycyl-L-asparagine; Glycyl-L-aspartate; Gly-Cys; Glycyl-L-glutamine; Glycyl-L-glutamate; Glycylleucine; Glycyl-L-methionine; Glycylphenylalanine; Glycylproline; Glycyl-L-tyrosine; proton; Water; Hg2+; L-isoleucine; potassium; D-lactate; L-lactate; L-leucine; L-lysine; L-malate; Maltose; Maltohexaose; maltotriose; D-Mannose; mannotriose (beta-1,4); D-Methionine; L-methionine; L-methionyl-L-alanine; L-Methionine Sulfoxide; magnesium; Mn2+; Sodium; Nicotinate; Nitrosochloramphenicol; Ammonium; Nitrazepam, Benzalin, Neozepam; O2; Ornithine; Lead; L-phenylalanine; hydrogenphosphate; (R)-Pantothenate; Putrescine; Pyridoxamine; Pyridoxal; Pyridoxine; Riboflavin; Salicin; L-serine; sulfate; Spermidine; Stachyose; Succinate; Sucrose; Taurine; taurocholate; taurochenodeoxycholate; Thiamin; L-threonine; Thymidine; Trehalose; uracil; L-valine; Xanthine; Zinc.

Genes: 525379.3.peg.1000, 525379.3.peg.1001, 525379.3.peg.1036, 525379.3.peg.106, 525379.3.peg.1065, 525379.3.peg.1122, 525379.3.peg.1134, 525379.3.peg.1293, 525379.3.peg.1294, 525379.3.peg.1304, 525379.3.peg.1425, 525379.3.peg.163, 525379.3.peg.367, 525379.3.peg.450, 525379.3.peg.539, 525379.3.peg.630, 525379.3.peg.677, 525379.3.peg.678, 525379.3.peg.701, 525379.3.peg.74, 525379.3.peg.784, 525379.3.peg.971, 525379.3.peg.1592, 525379.3.peg.818, 525379.3.peg.1013, 525379.3.peg.1077, 525379.3.peg.1158, 525379.3.peg.116, 525379.3.peg.1160, 525379.3.peg.12, 525379.3.peg.1355, 525379.3.peg.1357, 525379.3.peg.1358, 525379.3.peg.1359, 525379.3.peg.1363, 525379.3.peg.1364, 525379.3.peg.1365, 525379.3.peg.1366, 525379.3.peg.1367, 525379.3.peg.1368, 525379.3.peg.1369, 525379.3.peg.1370, 525379.3.peg.1371, 525379.3.peg.1372, 525379.3.peg.1373, 525379.3.peg.1374, 525379.3.peg.1375, 525379.3.peg.1376, 525379.3.peg.1377, 525379.3.peg.1378, 525379.3.peg.1379, 525379.3.peg.1380, 525379.3.peg.1381, 525379.3.peg.1382, 525379.3.peg.1383, 525379.3.peg.1424, 525379.3.peg.1463, 525379.3.peg.1464, 525379.3.peg.1507, 525379.3.peg.1549, 525379.3.peg.1571, 525379.3.peg.1572, 525379.3.peg.1579, 525379.3.peg.1585, 525379.3.peg.1593, 525379.3.peg.1642, 525379.3.peg.1695, 525379.3.peg.210, 525379.3.peg.211, 525379.3.peg.269, 525379.3.peg.304, 525379.3.peg.319, 525379.3.peg.321, 525379.3.peg.337, 525379.3.peg.338, 525379.3.peg.369, 525379.3.peg.453, 525379.3.peg.462, 525379.3.peg.485, 525379.3.peg.515, 525379.3.peg.560, 525379.3.peg.601, 525379.3.peg.616, 525379.3.peg.743, 525379.3.peg.744, 525379.3.peg.745, 525379.3.peg.783, 525379.3.peg.785, 525379.3.peg.837, 525379.3.peg.838, 525379.3.peg.860, 525379.3.peg.870, 525379.3.peg.911, 525379.3.peg.946, 525379.3.peg.951, 525379.3.peg.952, 525379.3.peg.953, 525379.3.peg.954, 525379.3.peg.969, 525379.3.peg.972, 525379.3.peg.992, 525379.3.peg.821, 525379.3.peg.1356, 525379.3.peg.1482, 525379.3.peg.1692, 525379.3.peg.1693, 525379.3.peg.285, 525379.3.peg.301, 525379.3.peg.366, 525379.3.peg.540, 525379.3.peg.542, 525379.3.peg.543, 525379.3.peg.671, 525379.3.peg.866, 525379.3.peg.975